SRR9206169.asm1 (Gibbons-Lab/2021_microbiome_course_data): Secondary transporters
Organism: an organism or community that the file does not name
3 reactions and 3 genes.
The model file names no subsystems; reactions are grouped by the subsystem or pathway that their identifiers have in BiGG, VMH, KEGG or MetaCyc, so a group may be only a fragment of its pathway.

1. CAt6
   Calcium [cytosol] + Sodium [extracellular space] ⇌ Calcium [extracellular space] + Sodium [cytosol]
   Genes: k141_14_25
   Rhea 29255, 29256; MetaNetX MNXR96460

2. GALt2_3
   Beta D-Galactose [extracellular space] + H+ [extracellular space] → Beta D-Galactose [cytosol] + H+ [cytosol]

3. NAt6
   H+ [extracellular space] + Sodium [extracellular space] → H+ [cytosol] + Sodium [cytosol]
   Genes: k141_40_14 or k141_68_26